Transport in an organism or community that the file does not name (part 67 of 70)
Subsystem of HepG2_ecModel_batch_MEM (SysBioChalmers/EnzymeConstrained_humanModels), a genome-scale metabolic model of an organism or community that the file does not name. It holds 16366 reactions and 2060 genes.
The model file names no subsystems; reactions are grouped by the subsystem or pathway that their identifiers have in BiGG, VMH, KEGG or MetaCyc, so a group may be only a fragment of its pathway.

- 2.26943e-06 prot_P10635 [extracellular] + pmet_HMR_1193_REV [cytosol] → 5-oxo-(6E)-12-epi-LTB4 [cytosol] + H+ [cytosol] + NADPH [cytosol]. (reversible) (No1), no gene assigned.
- 2.26943e-06 prot_P20815 [extracellular] + pmet_HMR_1193_REV [cytosol] → 5-oxo-(6E)-12-epi-LTB4 [cytosol] + H+ [cytosol] + NADPH [cytosol]. (reversible) (No2), no gene assigned.
- 5.31632e-06 prot_P11511 [extracellular] + pmet_HMR_1193_REV [cytosol] → 5-oxo-(6E)-12-epi-LTB4 [cytosol] + H+ [cytosol] + NADPH [cytosol]. (reversible) (No3), no gene assigned.
- 2.26943e-06 prot_P04798 [extracellular] + pmet_HMR_1193_REV [cytosol] → 5-oxo-(6E)-12-epi-LTB4 [cytosol] + H+ [cytosol] + NADPH [cytosol]. (reversible) (No4), no gene assigned.
- 2.26943e-06 prot_P24462 [extracellular] + pmet_HMR_1193_REV [cytosol] → 5-oxo-(6E)-12-epi-LTB4 [cytosol] + H+ [cytosol] + NADPH [cytosol]. (reversible) (No5), no gene assigned.
- 2.26943e-06 prot_Q96SQ9 [extracellular] + pmet_HMR_1193_REV [cytosol] → 5-oxo-(6E)-12-epi-LTB4 [cytosol] + H+ [cytosol] + NADPH [cytosol]. (reversible) (No6), no gene assigned.
- 6.56685e-06 prot_Q9HBI6 [extracellular] + pmet_HMR_1193_REV [cytosol] → 5-oxo-(6E)-12-epi-LTB4 [cytosol] + H+ [cytosol] + NADPH [cytosol]. (reversible) (No7), no gene assigned.
- 2.26943e-06 prot_Q9HCS2 [extracellular] + pmet_HMR_1193_REV [cytosol] → 5-oxo-(6E)-12-epi-LTB4 [cytosol] + H+ [cytosol] + NADPH [cytosol]. (reversible) (No8), no gene assigned.
- 2.26943e-06 prot_P10635 [extracellular] + pmet_HMR_1194_REV [mitochondria] → 5-oxo-(6E)-12-epi-LTB4 [mitochondria] + H+ [mitochondria] + NADPH [mitochondria]. (reversible) (No1), no gene assigned.
- 2.26943e-06 prot_P20815 [extracellular] + pmet_HMR_1194_REV [mitochondria] → 5-oxo-(6E)-12-epi-LTB4 [mitochondria] + H+ [mitochondria] + NADPH [mitochondria]. (reversible) (No2), no gene assigned.
- 5.31632e-06 prot_P11511 [extracellular] + pmet_HMR_1194_REV [mitochondria] → 5-oxo-(6E)-12-epi-LTB4 [mitochondria] + H+ [mitochondria] + NADPH [mitochondria]. (reversible) (No3), no gene assigned.
- 2.26943e-06 prot_P04798 [extracellular] + pmet_HMR_1194_REV [mitochondria] → 5-oxo-(6E)-12-epi-LTB4 [mitochondria] + H+ [mitochondria] + NADPH [mitochondria]. (reversible) (No4), no gene assigned.
- 2.26943e-06 prot_P24462 [extracellular] + pmet_HMR_1194_REV [mitochondria] → 5-oxo-(6E)-12-epi-LTB4 [mitochondria] + H+ [mitochondria] + NADPH [mitochondria]. (reversible) (No5), no gene assigned.
- 2.26943e-06 prot_Q96SQ9 [extracellular] + pmet_HMR_1194_REV [mitochondria] → 5-oxo-(6E)-12-epi-LTB4 [mitochondria] + H+ [mitochondria] + NADPH [mitochondria]. (reversible) (No6), no gene assigned.
- 6.56685e-06 prot_Q9HBI6 [extracellular] + pmet_HMR_1194_REV [mitochondria] → 5-oxo-(6E)-12-epi-LTB4 [mitochondria] + H+ [mitochondria] + NADPH [mitochondria]. (reversible) (No7), no gene assigned.
- 2.26943e-06 prot_Q9HCS2 [extracellular] + pmet_HMR_1194_REV [mitochondria] → 5-oxo-(6E)-12-epi-LTB4 [mitochondria] + H+ [mitochondria] + NADPH [mitochondria]. (reversible) (No8), no gene assigned.
- 2.26943e-06 prot_P10635 [extracellular] + pmet_HMR_1195_REV [endoplasmic reticulum] → 5-oxo-(6E)-12-epi-LTB4 [endoplasmic reticulum] + H+ [endoplasmic reticulum] + NADPH [endoplasmic reticulum]. (reversible) (No1), no gene assigned.
- 2.26943e-06 prot_P20815 [extracellular] + pmet_HMR_1195_REV [endoplasmic reticulum] → 5-oxo-(6E)-12-epi-LTB4 [endoplasmic reticulum] + H+ [endoplasmic reticulum] + NADPH [endoplasmic reticulum]. (reversible) (No2), no gene assigned.
- 5.31632e-06 prot_P11511 [extracellular] + pmet_HMR_1195_REV [endoplasmic reticulum] → 5-oxo-(6E)-12-epi-LTB4 [endoplasmic reticulum] + H+ [endoplasmic reticulum] + NADPH [endoplasmic reticulum]. (reversible) (No3), no gene assigned.
- 2.26943e-06 prot_P04798 [extracellular] + pmet_HMR_1195_REV [endoplasmic reticulum] → 5-oxo-(6E)-12-epi-LTB4 [endoplasmic reticulum] + H+ [endoplasmic reticulum] + NADPH [endoplasmic reticulum]. (reversible) (No4), no gene assigned.
- 2.26943e-06 prot_P24462 [extracellular] + pmet_HMR_1195_REV [endoplasmic reticulum] → 5-oxo-(6E)-12-epi-LTB4 [endoplasmic reticulum] + H+ [endoplasmic reticulum] + NADPH [endoplasmic reticulum]. (reversible) (No5), no gene assigned.
- 2.26943e-06 prot_Q96SQ9 [extracellular] + pmet_HMR_1195_REV [endoplasmic reticulum] → 5-oxo-(6E)-12-epi-LTB4 [endoplasmic reticulum] + H+ [endoplasmic reticulum] + NADPH [endoplasmic reticulum]. (reversible) (No6), no gene assigned.
- 6.56685e-06 prot_Q9HBI6 [extracellular] + pmet_HMR_1195_REV [endoplasmic reticulum] → 5-oxo-(6E)-12-epi-LTB4 [endoplasmic reticulum] + H+ [endoplasmic reticulum] + NADPH [endoplasmic reticulum]. (reversible) (No7), no gene assigned.
- 2.26943e-06 prot_Q9HCS2 [extracellular] + pmet_HMR_1195_REV [endoplasmic reticulum] → 5-oxo-(6E)-12-epi-LTB4 [endoplasmic reticulum] + H+ [endoplasmic reticulum] + NADPH [endoplasmic reticulum]. (reversible) (No8), no gene assigned.
- 2.26943e-06 prot_P10635 [extracellular] + pmet_HMR_1196_REV [peroxisome] → 5-oxo-(6E)-12-epi-LTB4 [peroxisome] + H+ [peroxisome] + NADPH [peroxisome]. (reversible) (No1), no gene assigned.
- 2.26943e-06 prot_P20815 [extracellular] + pmet_HMR_1196_REV [peroxisome] → 5-oxo-(6E)-12-epi-LTB4 [peroxisome] + H+ [peroxisome] + NADPH [peroxisome]. (reversible) (No2), no gene assigned.
- 5.31632e-06 prot_P11511 [extracellular] + pmet_HMR_1196_REV [peroxisome] → 5-oxo-(6E)-12-epi-LTB4 [peroxisome] + H+ [peroxisome] + NADPH [peroxisome]. (reversible) (No3), no gene assigned.
- 2.26943e-06 prot_P04798 [extracellular] + pmet_HMR_1196_REV [peroxisome] → 5-oxo-(6E)-12-epi-LTB4 [peroxisome] + H+ [peroxisome] + NADPH [peroxisome]. (reversible) (No4), no gene assigned.
- 2.26943e-06 prot_P24462 [extracellular] + pmet_HMR_1196_REV [peroxisome] → 5-oxo-(6E)-12-epi-LTB4 [peroxisome] + H+ [peroxisome] + NADPH [peroxisome]. (reversible) (No5), no gene assigned.
- 2.26943e-06 prot_Q96SQ9 [extracellular] + pmet_HMR_1196_REV [peroxisome] → 5-oxo-(6E)-12-epi-LTB4 [peroxisome] + H+ [peroxisome] + NADPH [peroxisome]. (reversible) (No6), no gene assigned.
- 6.56685e-06 prot_Q9HBI6 [extracellular] + pmet_HMR_1196_REV [peroxisome] → 5-oxo-(6E)-12-epi-LTB4 [peroxisome] + H+ [peroxisome] + NADPH [peroxisome]. (reversible) (No7), no gene assigned.
- 2.26943e-06 prot_Q9HCS2 [extracellular] + pmet_HMR_1196_REV [peroxisome] → 5-oxo-(6E)-12-epi-LTB4 [peroxisome] + H+ [peroxisome] + NADPH [peroxisome]. (reversible) (No8), no gene assigned.
- 0.00957854 prot_O60488 [extracellular] + pmet_HMR_1200_REV [cytosol] → 5-oxo-12(S)-hydroxy-eicosa-(8E,10E,14Z)-trienoyl-CoA [cytosol] + AMP [cytosol] + PPi [cytosol]. (reversible) (No1), no gene assigned.
- 0.00957854 prot_O95573 [extracellular] + pmet_HMR_1200_REV [cytosol] → 5-oxo-12(S)-hydroxy-eicosa-(8E,10E,14Z)-trienoyl-CoA [cytosol] + AMP [cytosol] + PPi [cytosol]. (reversible) (No2), no gene assigned.
- 0.00957854 prot_O14975 [extracellular] + pmet_HMR_1200_REV [cytosol] → 5-oxo-12(S)-hydroxy-eicosa-(8E,10E,14Z)-trienoyl-CoA [cytosol] + AMP [cytosol] + PPi [cytosol]. (reversible) (No3), no gene assigned.
- 0.00957854 prot_P33121 [extracellular] + pmet_HMR_1200_REV [cytosol] → 5-oxo-12(S)-hydroxy-eicosa-(8E,10E,14Z)-trienoyl-CoA [cytosol] + AMP [cytosol] + PPi [cytosol]. (reversible) (No4), no gene assigned.
- 0.00957854 prot_Q9UKU0 [extracellular] + pmet_HMR_1200_REV [cytosol] → 5-oxo-12(S)-hydroxy-eicosa-(8E,10E,14Z)-trienoyl-CoA [cytosol] + AMP [cytosol] + PPi [cytosol]. (reversible) (No5), no gene assigned.
- 0.00957854 prot_Q9ULC5 [extracellular] + pmet_HMR_1200_REV [cytosol] → 5-oxo-12(S)-hydroxy-eicosa-(8E,10E,14Z)-trienoyl-CoA [cytosol] + AMP [cytosol] + PPi [cytosol]. (reversible) (No6), no gene assigned.
- 0.00957854 prot_O60488 [extracellular] + pmet_HMR_1201_REV [mitochondria] → 5-oxo-12(S)-hydroxy-eicosa-(8E,10E,14Z)-trienoyl-CoA [mitochondria] + AMP [mitochondria] + PPi [mitochondria]. (reversible) (No1), no gene assigned.
- 0.00957854 prot_O95573 [extracellular] + pmet_HMR_1201_REV [mitochondria] → 5-oxo-12(S)-hydroxy-eicosa-(8E,10E,14Z)-trienoyl-CoA [mitochondria] + AMP [mitochondria] + PPi [mitochondria]. (reversible) (No2), no gene assigned.
- 0.00957854 prot_O14975 [extracellular] + pmet_HMR_1201_REV [mitochondria] → 5-oxo-12(S)-hydroxy-eicosa-(8E,10E,14Z)-trienoyl-CoA [mitochondria] + AMP [mitochondria] + PPi [mitochondria]. (reversible) (No3), no gene assigned.
- 0.00957854 prot_P33121 [extracellular] + pmet_HMR_1201_REV [mitochondria] → 5-oxo-12(S)-hydroxy-eicosa-(8E,10E,14Z)-trienoyl-CoA [mitochondria] + AMP [mitochondria] + PPi [mitochondria]. (reversible) (No4), no gene assigned.
- 0.00957854 prot_Q9UKU0 [extracellular] + pmet_HMR_1201_REV [mitochondria] → 5-oxo-12(S)-hydroxy-eicosa-(8E,10E,14Z)-trienoyl-CoA [mitochondria] + AMP [mitochondria] + PPi [mitochondria]. (reversible) (No5), no gene assigned.
- 0.00957854 prot_Q9ULC5 [extracellular] + pmet_HMR_1201_REV [mitochondria] → 5-oxo-12(S)-hydroxy-eicosa-(8E,10E,14Z)-trienoyl-CoA [mitochondria] + AMP [mitochondria] + PPi [mitochondria]. (reversible) (No6), no gene assigned.
- 0.00957854 prot_O60488 [extracellular] + pmet_HMR_1202_REV [endoplasmic reticulum] → 5-oxo-12(S)-hydroxy-eicosa-(8E,10E,14Z)-trienoyl-CoA [endoplasmic reticulum] + AMP [endoplasmic reticulum] + PPi [endoplasmic reticulum]. (reversible) (No1), no gene assigned.
- 0.00957854 prot_O95573 [extracellular] + pmet_HMR_1202_REV [endoplasmic reticulum] → 5-oxo-12(S)-hydroxy-eicosa-(8E,10E,14Z)-trienoyl-CoA [endoplasmic reticulum] + AMP [endoplasmic reticulum] + PPi [endoplasmic reticulum]. (reversible) (No2), no gene assigned.
- 0.00957854 prot_O14975 [extracellular] + pmet_HMR_1202_REV [endoplasmic reticulum] → 5-oxo-12(S)-hydroxy-eicosa-(8E,10E,14Z)-trienoyl-CoA [endoplasmic reticulum] + AMP [endoplasmic reticulum] + PPi [endoplasmic reticulum]. (reversible) (No3), no gene assigned.
- 0.00957854 prot_P33121 [extracellular] + pmet_HMR_1202_REV [endoplasmic reticulum] → 5-oxo-12(S)-hydroxy-eicosa-(8E,10E,14Z)-trienoyl-CoA [endoplasmic reticulum] + AMP [endoplasmic reticulum] + PPi [endoplasmic reticulum]. (reversible) (No4), no gene assigned.
- 0.00957854 prot_Q9UKU0 [extracellular] + pmet_HMR_1202_REV [endoplasmic reticulum] → 5-oxo-12(S)-hydroxy-eicosa-(8E,10E,14Z)-trienoyl-CoA [endoplasmic reticulum] + AMP [endoplasmic reticulum] + PPi [endoplasmic reticulum]. (reversible) (No5), no gene assigned.
- 0.00957854 prot_Q9ULC5 [extracellular] + pmet_HMR_1202_REV [endoplasmic reticulum] → 5-oxo-12(S)-hydroxy-eicosa-(8E,10E,14Z)-trienoyl-CoA [endoplasmic reticulum] + AMP [endoplasmic reticulum] + PPi [endoplasmic reticulum]. (reversible) (No6), no gene assigned.
- 0.00957854 prot_O60488 [extracellular] + pmet_HMR_1203_REV [peroxisome] → 5-oxo-12(S)-hydroxy-eicosa-(8E,10E,14Z)-trienoyl-CoA [peroxisome] + AMP [peroxisome] + PPi [peroxisome]. (reversible) (No1), no gene assigned.
- 0.00957854 prot_O95573 [extracellular] + pmet_HMR_1203_REV [peroxisome] → 5-oxo-12(S)-hydroxy-eicosa-(8E,10E,14Z)-trienoyl-CoA [peroxisome] + AMP [peroxisome] + PPi [peroxisome]. (reversible) (No2), no gene assigned.
- 0.00957854 prot_O14975 [extracellular] + pmet_HMR_1203_REV [peroxisome] → 5-oxo-12(S)-hydroxy-eicosa-(8E,10E,14Z)-trienoyl-CoA [peroxisome] + AMP [peroxisome] + PPi [peroxisome]. (reversible) (No3), no gene assigned.
- 0.00957854 prot_P33121 [extracellular] + pmet_HMR_1203_REV [peroxisome] → 5-oxo-12(S)-hydroxy-eicosa-(8E,10E,14Z)-trienoyl-CoA [peroxisome] + AMP [peroxisome] + PPi [peroxisome]. (reversible) (No4), no gene assigned.
- 0.00957854 prot_Q9UKU0 [extracellular] + pmet_HMR_1203_REV [peroxisome] → 5-oxo-12(S)-hydroxy-eicosa-(8E,10E,14Z)-trienoyl-CoA [peroxisome] + AMP [peroxisome] + PPi [peroxisome]. (reversible) (No5), no gene assigned.
- 0.00957854 prot_Q9ULC5 [extracellular] + pmet_HMR_1203_REV [peroxisome] → 5-oxo-12(S)-hydroxy-eicosa-(8E,10E,14Z)-trienoyl-CoA [peroxisome] + AMP [peroxisome] + PPi [peroxisome]. (reversible) (No6), no gene assigned.
- 0.000231481 prot_O60488 [extracellular] + pmet_HMR_1248_REV [cytosol] → 20-COOH-LTB4 [cytosol] + ATP [cytosol] + CoA [cytosol]. (reversible) (No1), no gene assigned.
- 0.000231481 prot_O95573 [extracellular] + pmet_HMR_1248_REV [cytosol] → 20-COOH-LTB4 [cytosol] + ATP [cytosol] + CoA [cytosol]. (reversible) (No2), no gene assigned.
- 0.000231481 prot_O14975 [extracellular] + pmet_HMR_1248_REV [cytosol] → 20-COOH-LTB4 [cytosol] + ATP [cytosol] + CoA [cytosol]. (reversible) (No3), no gene assigned.
- 0.000231481 prot_P33121 [extracellular] + pmet_HMR_1248_REV [cytosol] → 20-COOH-LTB4 [cytosol] + ATP [cytosol] + CoA [cytosol]. (reversible) (No4), no gene assigned.
- 0.000231481 prot_Q9UKU0 [extracellular] + pmet_HMR_1248_REV [cytosol] → 20-COOH-LTB4 [cytosol] + ATP [cytosol] + CoA [cytosol]. (reversible) (No5), no gene assigned.
- 0.000231481 prot_Q9ULC5 [extracellular] + pmet_HMR_1248_REV [cytosol] → 20-COOH-LTB4 [cytosol] + ATP [cytosol] + CoA [cytosol]. (reversible) (No6), no gene assigned.
- 0.000231481 prot_O60488 [extracellular] + pmet_HMR_1249_REV [mitochondria] → 20-COOH-LTB4 [mitochondria] + ATP [mitochondria] + CoA [mitochondria]. (reversible) (No1), no gene assigned.
- 0.000231481 prot_O95573 [extracellular] + pmet_HMR_1249_REV [mitochondria] → 20-COOH-LTB4 [mitochondria] + ATP [mitochondria] + CoA [mitochondria]. (reversible) (No2), no gene assigned.
- 0.000231481 prot_O14975 [extracellular] + pmet_HMR_1249_REV [mitochondria] → 20-COOH-LTB4 [mitochondria] + ATP [mitochondria] + CoA [mitochondria]. (reversible) (No3), no gene assigned.
- 0.000231481 prot_P33121 [extracellular] + pmet_HMR_1249_REV [mitochondria] → 20-COOH-LTB4 [mitochondria] + ATP [mitochondria] + CoA [mitochondria]. (reversible) (No4), no gene assigned.
- 0.000231481 prot_Q9UKU0 [extracellular] + pmet_HMR_1249_REV [mitochondria] → 20-COOH-LTB4 [mitochondria] + ATP [mitochondria] + CoA [mitochondria]. (reversible) (No5), no gene assigned.
- 0.000231481 prot_Q9ULC5 [extracellular] + pmet_HMR_1249_REV [mitochondria] → 20-COOH-LTB4 [mitochondria] + ATP [mitochondria] + CoA [mitochondria]. (reversible) (No6), no gene assigned.
- 0.000231481 prot_O60488 [extracellular] + pmet_HMR_1250_REV [endoplasmic reticulum] → 20-COOH-LTB4 [endoplasmic reticulum] + ATP [endoplasmic reticulum] + CoA [endoplasmic reticulum]. (reversible) (No1), no gene assigned.
- 0.000231481 prot_O95573 [extracellular] + pmet_HMR_1250_REV [endoplasmic reticulum] → 20-COOH-LTB4 [endoplasmic reticulum] + ATP [endoplasmic reticulum] + CoA [endoplasmic reticulum]. (reversible) (No2), no gene assigned.
- 0.000231481 prot_O14975 [extracellular] + pmet_HMR_1250_REV [endoplasmic reticulum] → 20-COOH-LTB4 [endoplasmic reticulum] + ATP [endoplasmic reticulum] + CoA [endoplasmic reticulum]. (reversible) (No3), no gene assigned.
- 0.000231481 prot_P33121 [extracellular] + pmet_HMR_1250_REV [endoplasmic reticulum] → 20-COOH-LTB4 [endoplasmic reticulum] + ATP [endoplasmic reticulum] + CoA [endoplasmic reticulum]. (reversible) (No4), no gene assigned.
- 0.000231481 prot_Q9UKU0 [extracellular] + pmet_HMR_1250_REV [endoplasmic reticulum] → 20-COOH-LTB4 [endoplasmic reticulum] + ATP [endoplasmic reticulum] + CoA [endoplasmic reticulum]. (reversible) (No5), no gene assigned.
- 0.000231481 prot_Q9ULC5 [extracellular] + pmet_HMR_1250_REV [endoplasmic reticulum] → 20-COOH-LTB4 [endoplasmic reticulum] + ATP [endoplasmic reticulum] + CoA [endoplasmic reticulum]. (reversible) (No6), no gene assigned.
- 0.000231481 prot_O60488 [extracellular] + pmet_HMR_1251_REV [peroxisome] → 20-COOH-LTB4 [peroxisome] + ATP [peroxisome] + CoA [peroxisome]. (reversible) (No1), no gene assigned.
- 0.000231481 prot_O95573 [extracellular] + pmet_HMR_1251_REV [peroxisome] → 20-COOH-LTB4 [peroxisome] + ATP [peroxisome] + CoA [peroxisome]. (reversible) (No2), no gene assigned.
- 0.000231481 prot_O14975 [extracellular] + pmet_HMR_1251_REV [peroxisome] → 20-COOH-LTB4 [peroxisome] + ATP [peroxisome] + CoA [peroxisome]. (reversible) (No3), no gene assigned.
- 0.000231481 prot_P33121 [extracellular] + pmet_HMR_1251_REV [peroxisome] → 20-COOH-LTB4 [peroxisome] + ATP [peroxisome] + CoA [peroxisome]. (reversible) (No4), no gene assigned.
- 0.000231481 prot_Q9UKU0 [extracellular] + pmet_HMR_1251_REV [peroxisome] → 20-COOH-LTB4 [peroxisome] + ATP [peroxisome] + CoA [peroxisome]. (reversible) (No5), no gene assigned.
- 0.000231481 prot_Q9ULC5 [extracellular] + pmet_HMR_1251_REV [peroxisome] → 20-COOH-LTB4 [peroxisome] + ATP [peroxisome] + CoA [peroxisome]. (reversible) (No6), no gene assigned.
- 0.00957854 prot_O60488 [extracellular] + pmet_HMR_1263_REV [cytosol] → 10,11-dihydro-LTB4-CoA [cytosol] + AMP [cytosol] + PPi [cytosol]. (reversible) (No1), no gene assigned.
- 0.00957854 prot_O95573 [extracellular] + pmet_HMR_1263_REV [cytosol] → 10,11-dihydro-LTB4-CoA [cytosol] + AMP [cytosol] + PPi [cytosol]. (reversible) (No2), no gene assigned.
- 0.00957854 prot_O14975 [extracellular] + pmet_HMR_1263_REV [cytosol] → 10,11-dihydro-LTB4-CoA [cytosol] + AMP [cytosol] + PPi [cytosol]. (reversible) (No3), no gene assigned.
- 0.00957854 prot_P33121 [extracellular] + pmet_HMR_1263_REV [cytosol] → 10,11-dihydro-LTB4-CoA [cytosol] + AMP [cytosol] + PPi [cytosol]. (reversible) (No4), no gene assigned.
- 0.00957854 prot_Q9UKU0 [extracellular] + pmet_HMR_1263_REV [cytosol] → 10,11-dihydro-LTB4-CoA [cytosol] + AMP [cytosol] + PPi [cytosol]. (reversible) (No5), no gene assigned.
- 0.00957854 prot_Q9ULC5 [extracellular] + pmet_HMR_1263_REV [cytosol] → 10,11-dihydro-LTB4-CoA [cytosol] + AMP [cytosol] + PPi [cytosol]. (reversible) (No6), no gene assigned.
- 0.00957854 prot_O60488 [extracellular] + pmet_HMR_1264_REV [mitochondria] → 10,11-dihydro-LTB4-CoA [mitochondria] + AMP [mitochondria] + PPi [mitochondria]. (reversible) (No1), no gene assigned.
- 0.00957854 prot_O95573 [extracellular] + pmet_HMR_1264_REV [mitochondria] → 10,11-dihydro-LTB4-CoA [mitochondria] + AMP [mitochondria] + PPi [mitochondria]. (reversible) (No2), no gene assigned.
- 0.00957854 prot_O14975 [extracellular] + pmet_HMR_1264_REV [mitochondria] → 10,11-dihydro-LTB4-CoA [mitochondria] + AMP [mitochondria] + PPi [mitochondria]. (reversible) (No3), no gene assigned.
- 0.00957854 prot_P33121 [extracellular] + pmet_HMR_1264_REV [mitochondria] → 10,11-dihydro-LTB4-CoA [mitochondria] + AMP [mitochondria] + PPi [mitochondria]. (reversible) (No4), no gene assigned.
- 0.00957854 prot_Q9UKU0 [extracellular] + pmet_HMR_1264_REV [mitochondria] → 10,11-dihydro-LTB4-CoA [mitochondria] + AMP [mitochondria] + PPi [mitochondria]. (reversible) (No5), no gene assigned.
- 0.00957854 prot_Q9ULC5 [extracellular] + pmet_HMR_1264_REV [mitochondria] → 10,11-dihydro-LTB4-CoA [mitochondria] + AMP [mitochondria] + PPi [mitochondria]. (reversible) (No6), no gene assigned.
- 0.00957854 prot_O60488 [extracellular] + pmet_HMR_1265_REV [endoplasmic reticulum] → 10,11-dihydro-LTB4-CoA [endoplasmic reticulum] + AMP [endoplasmic reticulum] + PPi [endoplasmic reticulum]. (reversible) (No1), no gene assigned.
- 0.00957854 prot_O95573 [extracellular] + pmet_HMR_1265_REV [endoplasmic reticulum] → 10,11-dihydro-LTB4-CoA [endoplasmic reticulum] + AMP [endoplasmic reticulum] + PPi [endoplasmic reticulum]. (reversible) (No2), no gene assigned.
- 0.00957854 prot_O14975 [extracellular] + pmet_HMR_1265_REV [endoplasmic reticulum] → 10,11-dihydro-LTB4-CoA [endoplasmic reticulum] + AMP [endoplasmic reticulum] + PPi [endoplasmic reticulum]. (reversible) (No3), no gene assigned.
- 0.00957854 prot_P33121 [extracellular] + pmet_HMR_1265_REV [endoplasmic reticulum] → 10,11-dihydro-LTB4-CoA [endoplasmic reticulum] + AMP [endoplasmic reticulum] + PPi [endoplasmic reticulum]. (reversible) (No4), no gene assigned.
- 0.00957854 prot_Q9UKU0 [extracellular] + pmet_HMR_1265_REV [endoplasmic reticulum] → 10,11-dihydro-LTB4-CoA [endoplasmic reticulum] + AMP [endoplasmic reticulum] + PPi [endoplasmic reticulum]. (reversible) (No5), no gene assigned.
- 0.00957854 prot_Q9ULC5 [extracellular] + pmet_HMR_1265_REV [endoplasmic reticulum] → 10,11-dihydro-LTB4-CoA [endoplasmic reticulum] + AMP [endoplasmic reticulum] + PPi [endoplasmic reticulum]. (reversible) (No6), no gene assigned.
- 0.00957854 prot_O60488 [extracellular] + pmet_HMR_1266_REV [peroxisome] → 10,11-dihydro-LTB4-CoA [peroxisome] + AMP [peroxisome] + PPi [peroxisome]. (reversible) (No1), no gene assigned.
- 0.00957854 prot_O95573 [extracellular] + pmet_HMR_1266_REV [peroxisome] → 10,11-dihydro-LTB4-CoA [peroxisome] + AMP [peroxisome] + PPi [peroxisome]. (reversible) (No2), no gene assigned.
- 0.00957854 prot_O14975 [extracellular] + pmet_HMR_1266_REV [peroxisome] → 10,11-dihydro-LTB4-CoA [peroxisome] + AMP [peroxisome] + PPi [peroxisome]. (reversible) (No3), no gene assigned.
- 0.00957854 prot_P33121 [extracellular] + pmet_HMR_1266_REV [peroxisome] → 10,11-dihydro-LTB4-CoA [peroxisome] + AMP [peroxisome] + PPi [peroxisome]. (reversible) (No4), no gene assigned.
- 0.00957854 prot_Q9UKU0 [extracellular] + pmet_HMR_1266_REV [peroxisome] → 10,11-dihydro-LTB4-CoA [peroxisome] + AMP [peroxisome] + PPi [peroxisome]. (reversible) (No5), no gene assigned.
- 0.00957854 prot_Q9ULC5 [extracellular] + pmet_HMR_1266_REV [peroxisome] → 10,11-dihydro-LTB4-CoA [peroxisome] + AMP [peroxisome] + PPi [peroxisome]. (reversible) (No6), no gene assigned.
- 0.00957854 prot_O60488 [extracellular] + pmet_HMR_1290_REV [peroxisome] → 20-COOH-LTE4-CoA [peroxisome] + AMP [peroxisome] + PPi [peroxisome]. (reversible) (No1), no gene assigned.
- 0.00957854 prot_O95573 [extracellular] + pmet_HMR_1290_REV [peroxisome] → 20-COOH-LTE4-CoA [peroxisome] + AMP [peroxisome] + PPi [peroxisome]. (reversible) (No2), no gene assigned.
- 0.00957854 prot_O14975 [extracellular] + pmet_HMR_1290_REV [peroxisome] → 20-COOH-LTE4-CoA [peroxisome] + AMP [peroxisome] + PPi [peroxisome]. (reversible) (No3), no gene assigned.
- 0.00957854 prot_P33121 [extracellular] + pmet_HMR_1290_REV [peroxisome] → 20-COOH-LTE4-CoA [peroxisome] + AMP [peroxisome] + PPi [peroxisome]. (reversible) (No4), no gene assigned.
- 0.00957854 prot_Q9UKU0 [extracellular] + pmet_HMR_1290_REV [peroxisome] → 20-COOH-LTE4-CoA [peroxisome] + AMP [peroxisome] + PPi [peroxisome]. (reversible) (No5), no gene assigned.
- 0.00957854 prot_Q9ULC5 [extracellular] + pmet_HMR_1290_REV [peroxisome] → 20-COOH-LTE4-CoA [peroxisome] + AMP [peroxisome] + PPi [peroxisome]. (reversible) (No6), no gene assigned.
- 8.41751e-07 prot_O00154 [extracellular] + pmet_HMR_1295_REV [peroxisome] → 18-COOH-LTE4 [peroxisome] + CoA [peroxisome]. (reversible) (No1), no gene assigned.
- 8.41751e-07 prot_P49753 [extracellular] + pmet_HMR_1295_REV [peroxisome] → 18-COOH-LTE4 [peroxisome] + CoA [peroxisome]. (reversible) (No2), no gene assigned.
- 8.41751e-07 prot_Q86TX2 [extracellular] + pmet_HMR_1295_REV [peroxisome] → 18-COOH-LTE4 [peroxisome] + CoA [peroxisome]. (reversible) (No3), no gene assigned.
- 1.52877e-07 prot_Q08426 [extracellular] + pmet_HMR_1298_REV [peroxisome] → 16e-18-oxo-18-CoA-dinor-LTE4 [peroxisome]. (reversible) (No1), no gene assigned.
- 0.00574384 prot_P50416 [extracellular] + pmet_HMR_0159_REV [cytosol] → butyryl-CoA [cytosol] + L-carnitine [cytosol]. (reversible) (No1), no gene assigned.
- 0.00574384 prot_Q92523 [extracellular] + pmet_HMR_0159_REV [cytosol] → butyryl-CoA [cytosol] + L-carnitine [cytosol]. (reversible) (No2), no gene assigned.
- 0.00574384 prot_P50416 [extracellular] + pmet_HMR_2591_REV [cytosol] → CoA [cytosol] + O-acetylcarnitine [cytosol]. (reversible) (No1), no gene assigned.
- 0.00574384 prot_Q92523 [extracellular] + pmet_HMR_2591_REV [cytosol] → CoA [cytosol] + O-acetylcarnitine [cytosol]. (reversible) (No2), no gene assigned.
- 0.00574384 prot_P50416 [extracellular] + pmet_HMR_2594_REV [cytosol] → CoA [cytosol] + O-propanoylcarnitine [cytosol]. (reversible) (No1), no gene assigned.
- 0.00574384 prot_Q92523 [extracellular] + pmet_HMR_2594_REV [cytosol] → CoA [cytosol] + O-propanoylcarnitine [cytosol]. (reversible) (No2), no gene assigned.
- 0.00574384 prot_P50416 [extracellular] + pmet_HMR_2599_REV [cytosol] → CoA [cytosol] + malonyl-carnitin [cytosol]. (reversible) (No1), no gene assigned.
- 0.00574384 prot_Q92523 [extracellular] + pmet_HMR_2599_REV [cytosol] → CoA [cytosol] + malonyl-carnitin [cytosol]. (reversible) (No2), no gene assigned.
- 0.00574384 prot_P50416 [extracellular] + pmet_HMR_2602_REV [cytosol] → CoA [cytosol] + dodecanoylcarnitine [cytosol]. (reversible) (No1), no gene assigned.
- 0.00574384 prot_Q92523 [extracellular] + pmet_HMR_2602_REV [cytosol] → CoA [cytosol] + dodecanoylcarnitine [cytosol]. (reversible) (No2), no gene assigned.
- 0.00574384 prot_P50416 [extracellular] + pmet_HMR_2605_REV [cytosol] → CoA [cytosol] + tridecanoylcarnitine [cytosol]. (reversible) (No1), no gene assigned.
- 0.00574384 prot_Q92523 [extracellular] + pmet_HMR_2605_REV [cytosol] → CoA [cytosol] + tridecanoylcarnitine [cytosol]. (reversible) (No2), no gene assigned.
- 0.00574384 prot_P50416 [extracellular] + pmet_HMR_2608_REV [cytosol] → CoA [cytosol] + tetradecanoylcarnitine [cytosol]. (reversible) (No1), no gene assigned.
- 0.00574384 prot_Q92523 [extracellular] + pmet_HMR_2608_REV [cytosol] → CoA [cytosol] + tetradecanoylcarnitine [cytosol]. (reversible) (No2), no gene assigned.
- 0.00574384 prot_P50416 [extracellular] + pmet_HMR_2611_REV [cytosol] → (9E)-tetradecenoyl-CoA [cytosol] + L-carnitine [cytosol]. (reversible) (No1), no gene assigned.
- 0.00574384 prot_Q92523 [extracellular] + pmet_HMR_2611_REV [cytosol] → (9E)-tetradecenoyl-CoA [cytosol] + L-carnitine [cytosol]. (reversible) (No2), no gene assigned.
- 0.00574384 prot_P50416 [extracellular] + pmet_HMR_2614_REV [cytosol] → (7Z)-tetradecenoyl-CoA [cytosol] + L-carnitine [cytosol]. (reversible) (No1), no gene assigned.
- 0.00574384 prot_Q92523 [extracellular] + pmet_HMR_2614_REV [cytosol] → (7Z)-tetradecenoyl-CoA [cytosol] + L-carnitine [cytosol]. (reversible) (No2), no gene assigned.
- 0.00574384 prot_P50416 [extracellular] + pmet_HMR_2620_REV [cytosol] → 5-tetradecenoyl-CoA [cytosol] + L-carnitine [cytosol]. (reversible) (No1), no gene assigned.
- 0.00574384 prot_Q92523 [extracellular] + pmet_HMR_2620_REV [cytosol] → 5-tetradecenoyl-CoA [cytosol] + L-carnitine [cytosol]. (reversible) (No2), no gene assigned.
- 0.00574384 prot_P50416 [extracellular] + pmet_HMR_2623_REV [cytosol] → CoA [cytosol] + pentadecanoylcarnitine [cytosol]. (reversible) (No1), no gene assigned.
- 0.00574384 prot_Q92523 [extracellular] + pmet_HMR_2623_REV [cytosol] → CoA [cytosol] + pentadecanoylcarnitine [cytosol]. (reversible) (No2), no gene assigned.
- 0.00574384 prot_P50416 [extracellular] + pmet_HMR_2626_REV [cytosol] → CoA [cytosol] + L-palmitoylcarnitine [cytosol]. (reversible) (No1), no gene assigned.
- 0.00574384 prot_Q92523 [extracellular] + pmet_HMR_2626_REV [cytosol] → CoA [cytosol] + L-palmitoylcarnitine [cytosol]. (reversible) (No2), no gene assigned.
- 0.00574384 prot_P50416 [extracellular] + pmet_HMR_2633_REV [cytosol] → 7-hexadecenoyl-CoA [cytosol] + L-carnitine [cytosol]. (reversible) (No1), no gene assigned.
- 0.00574384 prot_Q92523 [extracellular] + pmet_HMR_2633_REV [cytosol] → 7-hexadecenoyl-CoA [cytosol] + L-carnitine [cytosol]. (reversible) (No2), no gene assigned.
- 0.00574384 prot_P50416 [extracellular] + pmet_HMR_2636_REV [cytosol] → CoA [cytosol] + palmitoleoyl-carnitine [cytosol]. (reversible) (No1), no gene assigned.
- 0.00574384 prot_Q92523 [extracellular] + pmet_HMR_2636_REV [cytosol] → CoA [cytosol] + palmitoleoyl-carnitine [cytosol]. (reversible) (No2), no gene assigned.
- 0.00574384 prot_P50416 [extracellular] + pmet_HMR_2642_REV [cytosol] → CoA [cytosol] + heptadecanoylcarnitine [cytosol]. (reversible) (No1), no gene assigned.
- 0.00574384 prot_Q92523 [extracellular] + pmet_HMR_2642_REV [cytosol] → CoA [cytosol] + heptadecanoylcarnitine [cytosol]. (reversible) (No2), no gene assigned.
- 0.00574384 prot_P50416 [extracellular] + pmet_HMR_2648_REV [cytosol] → (10Z)-heptadecenoyl-CoA [cytosol] + L-carnitine [cytosol]. (reversible) (No1), no gene assigned.
- 0.00574384 prot_Q92523 [extracellular] + pmet_HMR_2648_REV [cytosol] → (10Z)-heptadecenoyl-CoA [cytosol] + L-carnitine [cytosol]. (reversible) (No2), no gene assigned.
- 0.00574384 prot_P50416 [extracellular] + pmet_HMR_2651_REV [cytosol] → 9-heptadecenoyl-CoA [cytosol] + L-carnitine [cytosol]. (reversible) (No1), no gene assigned.
- 0.00574384 prot_Q92523 [extracellular] + pmet_HMR_2651_REV [cytosol] → 9-heptadecenoyl-CoA [cytosol] + L-carnitine [cytosol]. (reversible) (No2), no gene assigned.
- 0.00574384 prot_P50416 [extracellular] + pmet_HMR_2654_REV [cytosol] → CoA [cytosol] + stearoylcarnitine [cytosol]. (reversible) (No1), no gene assigned.
- 0.00574384 prot_Q92523 [extracellular] + pmet_HMR_2654_REV [cytosol] → CoA [cytosol] + stearoylcarnitine [cytosol]. (reversible) (No2), no gene assigned.
- 0.00574384 prot_P50416 [extracellular] + pmet_HMR_2657_REV [cytosol] → (13Z)-octadecenoyl-CoA [cytosol] + L-carnitine [cytosol]. (reversible) (No1), no gene assigned.
- 0.00574384 prot_Q92523 [extracellular] + pmet_HMR_2657_REV [cytosol] → (13Z)-octadecenoyl-CoA [cytosol] + L-carnitine [cytosol]. (reversible) (No2), no gene assigned.
- 0.00574384 prot_P50416 [extracellular] + pmet_HMR_2660_REV [cytosol] → CoA [cytosol] + octadecenoylcarnitine(7) [cytosol]. (reversible) (No1), no gene assigned.
- 0.00574384 prot_Q92523 [extracellular] + pmet_HMR_2660_REV [cytosol] → CoA [cytosol] + octadecenoylcarnitine(7) [cytosol]. (reversible) (No2), no gene assigned.
- 0.00574384 prot_P50416 [extracellular] + pmet_HMR_2663_REV [cytosol] → CoA [cytosol] + L-oleoylcarnitine [cytosol]. (reversible) (No1), no gene assigned.
- 0.00574384 prot_Q92523 [extracellular] + pmet_HMR_2663_REV [cytosol] → CoA [cytosol] + L-oleoylcarnitine [cytosol]. (reversible) (No2), no gene assigned.
- 0.00574384 prot_P50416 [extracellular] + pmet_HMR_2666_REV [cytosol] → (9E)-octadecenoyl-CoA [cytosol] + L-carnitine [cytosol]. (reversible) (No1), no gene assigned.
- 0.00574384 prot_Q92523 [extracellular] + pmet_HMR_2666_REV [cytosol] → (9E)-octadecenoyl-CoA [cytosol] + L-carnitine [cytosol]. (reversible) (No2), no gene assigned.
- 0.00574384 prot_P50416 [extracellular] + pmet_HMR_2669_REV [cytosol] → (7Z)-octadecenoyl-CoA [cytosol] + L-carnitine [cytosol]. (reversible) (No1), no gene assigned.
- 0.00574384 prot_Q92523 [extracellular] + pmet_HMR_2669_REV [cytosol] → (7Z)-octadecenoyl-CoA [cytosol] + L-carnitine [cytosol]. (reversible) (No2), no gene assigned.
- 0.00574384 prot_P50416 [extracellular] + pmet_HMR_2672_REV [cytosol] → (6Z,9Z)-octadecadienoyl-CoA [cytosol] + L-carnitine [cytosol]. (reversible) (No1), no gene assigned.
- 0.00574384 prot_Q92523 [extracellular] + pmet_HMR_2672_REV [cytosol] → (6Z,9Z)-octadecadienoyl-CoA [cytosol] + L-carnitine [cytosol]. (reversible) (No2), no gene assigned.
- 0.00574384 prot_P50416 [extracellular] + pmet_HMR_2675_REV [cytosol] → CoA [cytosol] + nonadecanoylcarnitine [cytosol]. (reversible) (No1), no gene assigned.
- 0.00574384 prot_Q92523 [extracellular] + pmet_HMR_2675_REV [cytosol] → CoA [cytosol] + nonadecanoylcarnitine [cytosol]. (reversible) (No2), no gene assigned.
- 0.00574384 prot_P50416 [extracellular] + pmet_HMR_2678_REV [cytosol] → CoA [cytosol] + eicosanoylcarnitine [cytosol]. (reversible) (No1), no gene assigned.
- 0.00574384 prot_Q92523 [extracellular] + pmet_HMR_2678_REV [cytosol] → CoA [cytosol] + eicosanoylcarnitine [cytosol]. (reversible) (No2), no gene assigned.
- 0.00574384 prot_P50416 [extracellular] + pmet_HMR_2681_REV [cytosol] → (13Z)-eicosenoyl-CoA [cytosol] + L-carnitine [cytosol]. (reversible) (No1), no gene assigned.
- 0.00574384 prot_Q92523 [extracellular] + pmet_HMR_2681_REV [cytosol] → (13Z)-eicosenoyl-CoA [cytosol] + L-carnitine [cytosol]. (reversible) (No2), no gene assigned.
- 0.00574384 prot_P50416 [extracellular] + pmet_HMR_2684_REV [cytosol] → (11Z)-eicosenoyl-CoA [cytosol] + L-carnitine [cytosol]. (reversible) (No1), no gene assigned.
- 0.00574384 prot_Q92523 [extracellular] + pmet_HMR_2684_REV [cytosol] → (11Z)-eicosenoyl-CoA [cytosol] + L-carnitine [cytosol]. (reversible) (No2), no gene assigned.
- 0.00574384 prot_P50416 [extracellular] + pmet_HMR_2687_REV [cytosol] → 9-eicosenoyl-CoA [cytosol] + L-carnitine [cytosol]. (reversible) (No1), no gene assigned.
- 0.00574384 prot_Q92523 [extracellular] + pmet_HMR_2687_REV [cytosol] → 9-eicosenoyl-CoA [cytosol] + L-carnitine [cytosol]. (reversible) (No2), no gene assigned.
- 0.00574384 prot_P50416 [extracellular] + pmet_HMR_2690_REV [cytosol] → (8Z,11Z)-eicosadienoyl-CoA [cytosol] + L-carnitine [cytosol]. (reversible) (No1), no gene assigned.
- 0.00574384 prot_Q92523 [extracellular] + pmet_HMR_2690_REV [cytosol] → (8Z,11Z)-eicosadienoyl-CoA [cytosol] + L-carnitine [cytosol]. (reversible) (No2), no gene assigned.
- 0.00574384 prot_P50416 [extracellular] + pmet_HMR_2693_REV [cytosol] → (5Z,8Z,11Z)-eicosatrienoyl-CoA [cytosol] + L-carnitine [cytosol]. (reversible) (No1), no gene assigned.
- 0.00574384 prot_Q92523 [extracellular] + pmet_HMR_2693_REV [cytosol] → (5Z,8Z,11Z)-eicosatrienoyl-CoA [cytosol] + L-carnitine [cytosol]. (reversible) (No2), no gene assigned.
- 0.00574384 prot_P50416 [extracellular] + pmet_HMR_2699_REV [cytosol] → CoA [cytosol] + heneicosanoylcarnitine [cytosol]. (reversible) (No1), no gene assigned.
- 0.00574384 prot_Q92523 [extracellular] + pmet_HMR_2699_REV [cytosol] → CoA [cytosol] + heneicosanoylcarnitine [cytosol]. (reversible) (No2), no gene assigned.
- 0.00574384 prot_P50416 [extracellular] + pmet_HMR_2702_REV [cytosol] → CoA [cytosol] + docosanoylcarnitine [cytosol]. (reversible) (No1), no gene assigned.
- 0.00574384 prot_Q92523 [extracellular] + pmet_HMR_2702_REV [cytosol] → CoA [cytosol] + docosanoylcarnitine [cytosol]. (reversible) (No2), no gene assigned.
- 0.00574384 prot_P50416 [extracellular] + pmet_HMR_2705_REV [cytosol] → (13Z)-docosenoyl-CoA [cytosol] + L-carnitine [cytosol]. (reversible) (No1), no gene assigned.
- 0.00574384 prot_Q92523 [extracellular] + pmet_HMR_2705_REV [cytosol] → (13Z)-docosenoyl-CoA [cytosol] + L-carnitine [cytosol]. (reversible) (No2), no gene assigned.
- 0.00574384 prot_P50416 [extracellular] + pmet_HMR_2708_REV [cytosol] → (11Z)-docosenoyl-CoA [cytosol] + L-carnitine [cytosol]. (reversible) (No1), no gene assigned.
- 0.00574384 prot_Q92523 [extracellular] + pmet_HMR_2708_REV [cytosol] → (11Z)-docosenoyl-CoA [cytosol] + L-carnitine [cytosol]. (reversible) (No2), no gene assigned.
- 0.00574384 prot_P50416 [extracellular] + pmet_HMR_2711_REV [cytosol] → CoA [cytosol] + octadecatrienoylcarnitine [cytosol]. (reversible) (No1), no gene assigned.
- 0.00574384 prot_Q92523 [extracellular] + pmet_HMR_2711_REV [cytosol] → CoA [cytosol] + octadecatrienoylcarnitine [cytosol]. (reversible) (No2), no gene assigned.
- 0.00574384 prot_P50416 [extracellular] + pmet_HMR_2714_REV [cytosol] → (6Z,9Z,12Z,15Z)-octadecatetraenoyl-CoA [cytosol] + L-carnitine [cytosol]. (reversible) (No1), no gene assigned.
- 0.00574384 prot_Q92523 [extracellular] + pmet_HMR_2714_REV [cytosol] → (6Z,9Z,12Z,15Z)-octadecatetraenoyl-CoA [cytosol] + L-carnitine [cytosol]. (reversible) (No2), no gene assigned.
- 0.00574384 prot_P50416 [extracellular] + pmet_HMR_2717_REV [cytosol] → (8Z,11Z,14Z,17Z)-eicosatetraenoyl-CoA [cytosol] + L-carnitine [cytosol]. (reversible) (No1), no gene assigned.
- 0.00574384 prot_Q92523 [extracellular] + pmet_HMR_2717_REV [cytosol] → (8Z,11Z,14Z,17Z)-eicosatetraenoyl-CoA [cytosol] + L-carnitine [cytosol]. (reversible) (No2), no gene assigned.
- 0.00574384 prot_P50416 [extracellular] + pmet_HMR_2720_REV [cytosol] → (5Z,8Z,11Z,14Z,17Z)-eicosapentaenoyl-CoA [cytosol] + L-carnitine [cytosol]. (reversible) (No1), no gene assigned.
- 0.00574384 prot_Q92523 [extracellular] + pmet_HMR_2720_REV [cytosol] → (5Z,8Z,11Z,14Z,17Z)-eicosapentaenoyl-CoA [cytosol] + L-carnitine [cytosol]. (reversible) (No2), no gene assigned.
- 0.00574384 prot_P50416 [extracellular] + pmet_HMR_2726_REV [cytosol] → (7Z,10Z,13Z,16Z,19Z)-docosapentaenoyl-CoA [cytosol] + L-carnitine [cytosol]. (reversible) (No1), no gene assigned.
- 0.00574384 prot_Q92523 [extracellular] + pmet_HMR_2726_REV [cytosol] → (7Z,10Z,13Z,16Z,19Z)-docosapentaenoyl-CoA [cytosol] + L-carnitine [cytosol]. (reversible) (No2), no gene assigned.
- 0.00574384 prot_P50416 [extracellular] + pmet_HMR_2730_REV [cytosol] → (4Z,7Z,10Z,13Z,16Z,19Z)-docosahexaenoyl-CoA [cytosol] + L-carnitine [cytosol]. (reversible) (No1), no gene assigned.
- 0.00574384 prot_Q92523 [extracellular] + pmet_HMR_2730_REV [cytosol] → (4Z,7Z,10Z,13Z,16Z,19Z)-docosahexaenoyl-CoA [cytosol] + L-carnitine [cytosol]. (reversible) (No2), no gene assigned.
- 0.00574384 prot_P50416 [extracellular] + pmet_HMR_2733_REV [cytosol] → (11Z,14Z,17Z)-eicosatrienoyl-CoA [cytosol] + L-carnitine [cytosol]. (reversible) (No1), no gene assigned.
- 0.00574384 prot_Q92523 [extracellular] + pmet_HMR_2733_REV [cytosol] → (11Z,14Z,17Z)-eicosatrienoyl-CoA [cytosol] + L-carnitine [cytosol]. (reversible) (No2), no gene assigned.
- 0.00574384 prot_P50416 [extracellular] + pmet_HMR_2736_REV [cytosol] → 13,16,19-docosatrienoyl-CoA [cytosol] + L-carnitine [cytosol]. (reversible) (No1), no gene assigned.
- 0.00574384 prot_Q92523 [extracellular] + pmet_HMR_2736_REV [cytosol] → 13,16,19-docosatrienoyl-CoA [cytosol] + L-carnitine [cytosol]. (reversible) (No2), no gene assigned.
- 0.00574384 prot_P50416 [extracellular] + pmet_HMR_2739_REV [cytosol] → 10,13,16,19-docosatetraenoyl-CoA [cytosol] + L-carnitine [cytosol]. (reversible) (No1), no gene assigned.
- 0.00574384 prot_Q92523 [extracellular] + pmet_HMR_2739_REV [cytosol] → 10,13,16,19-docosatetraenoyl-CoA [cytosol] + L-carnitine [cytosol]. (reversible) (No2), no gene assigned.
- 0.00574384 prot_P50416 [extracellular] + pmet_HMR_2742_REV [cytosol] → CoA [cytosol] + linoleic-carnitine [cytosol]. (reversible) (No1), no gene assigned.